Pantothenate and CoA biosynthesis in Deinococcus gobiensis I-0
Subsystem of KBase model GCF_000252445.1, a genome-scale metabolic model of Deinococcus gobiensis I-0. It holds 11 reactions and 11 genes.
The model file names no subsystems; reactions are grouped by the subsystem or pathway that their identifiers have in BiGG, VMH, KEGG or MetaCyc, so a group may be only a fragment of its pathway.

1. CoA:apo-[acyl-carrier-protein] pantetheinephosphotransferase (rxn06023_c0), EC 2.7.8.-, 2.7.8.7
   CoA + apo-ACP ⇌ Adenosine 3-5-bisphosphate + ACP  (cytosol)
   Genes: DGO_RS00530

2. ATP:pantothenate 4'-phosphotransferase (rxn12510_c0), EC 2.7.1.33
   ATP + PAN ⇌ ADP + H+ + 4-phosphopantothenate  (cytosol)
   Genes: DGO_RS12440

3. (R)-4'-Phosphopantothenate:L-cysteine ligase (rxn09177_c0), EC 6.3.2.5
   CTP + L-Cysteine + 4-phosphopantothenate → PPi + CMP + 2 H+ + (R)-4'-Phosphopantothenoyl-L-cysteine  (cytosol)
   Genes: DGO_RS12235

4. N-[(R)-4'-Phosphopantothenoyl]-L-cysteine carboxy-lyase (rxn02341_c0), EC 4.1.1.36
   H+ + (R)-4'-Phosphopantothenoyl-L-cysteine → CO2 + Phosphopantetheine  (cytosol)
   Genes: DGO_RS12235

5. ATP:pantetheine-4'-phosphate adenylyltransferase (rxn02175_c0), EC 2.7.7.3
   ATP + Phosphopantetheine ⇌ PPi + Dephospho-CoA  (cytosol)
   Genes: DGO_RS04835

6. ATP:dephospho-CoA 3'-phosphotransferase (rxn00100_c0), EC 2.7.1.24
   ATP + Dephospho-CoA → ADP + CoA + H+  (cytosol)
   Genes: DGO_RS11090

7. (R)-4'-Phosphopantothenate:L-cysteine ligase (rxn12512_c0), EC 6.3.2.5, 6.3.2.51
   ATP + L-Cysteine + 4-phosphopantothenate → PPi + AMP + 2 H+ + (R)-4'-Phosphopantothenoyl-L-cysteine  (cytosol)
   Genes: DGO_RS12235

8. (R)-Pantoate:NADP+ 2-oxidoreductase (rxn01790_c0), EC 1.1.1.169
   NADP + Pantoate ⇌ NADPH + H+ + 2-Dehydropantoate  (cytosol)
   Genes: DGO_RS09750 or (DGO_RS03780 and DGO_RS03925)

9. 5,10-Methylenetetrahydrofolate:3-methyl-2-oxobutanoate hydroxymethyltransferase (rxn00912_c0), EC 2.1.2.11
   H2O + 3-Methyl-2-oxobutanoate + 5-10-Methylenetetrahydrofolate ⇌ Tetrahydrofolate + 2-Dehydropantoate  (cytosol)
   Genes: DGO_RS01680

10. 2,3-Dihydroxy-3-methylbutanoate:NADP+ oxidoreductase (isomerizing) (rxn02186_c0), EC 1.1.1.86
   NADPH + H+ + ALCTT ⇌ NADP + 2,3-Dihydroxy-isovalerate  (cytosol)
   Genes: DGO_RS09750

11. 2,3-Dihydroxy-3-methylbutanoate hydro-lyase (rxn00898_c0), EC 4.2.1.9
   2,3-Dihydroxy-isovalerate → H2O + 3-Methyl-2-oxobutanoate  (cytosol)
   Genes: DGO_RS07585 and DGO_RS02990